Path2Models BMID000000142287: Fructose and mannose metabolism
Organism: Xanthomonas citri subsp. citri Aw12879
13 reactions and 12 genes.
The model assigns no subsystems; reactions are grouped by the KEGG pathway of their KEGG reaction, so a group may be only a fragment of its pathway. Arrows are two-way because the pipeline did not curate directions.

reaction | equation | compartment | EC | gene rule | PMID
D-fructose-1,6-bisphosphate D-glyceraldehyde-3-phosphate-lyase (glycerone-phosphate-forming) | D-fructofuranose 1,6-bisphosphate(4-) <-> D-glyceraldehyde 3-phosphate + glycerone phosphate | intracellular | 4.1.2.13 | XCAW_04037 | -
D-glyceraldehyde-3-phosphate aldose-ketose-isomerase | glycerone phosphate <-> D-glyceraldehyde 3-phosphate | intracellular | 5.3.1.1 | XCAW_01470 | -
D-Fructose 1-phosphate D-glyceraldehyde-3-phosphate-lyase | D-glyceraldehyde + glycerone phosphate <-> D-fructofuranose 1-phosphate(2-) | intracellular | 4.1.2.13 | XCAW_04037 | -
Protein-N(pai)-phosphohistidine:sugar N(pai)-phosphotransferase | 2 H(+) + Protein histidine + D-fructofuranose 1-phosphate(2-) <-> beta-D-fructofuranose + Protein N(pi)-phospho-L-histidine | intracellular | 2.7.1.69 | XCAW_02179 | -
alpha-D-Glucose aldose-ketose-isomerase | alpha-D-glucose <-> beta-D-fructofuranose | intracellular | 5.3.1.5 | XCAW_00070 or XCAW_02290 | -
ATP:D-fructose 6-phosphotransferase | H(+) + ADP + beta-D-fructofuranose 6-phosphate(2-) <-> beta-D-fructofuranose + ATP | intracellular | 2.7.1.1, 2.7.1.4 | XCAW_02768 | -
ATP:D-fructose 1-phosphotransferase | H(+) + ADP + D-fructofuranose 1-phosphate(2-) <-> beta-D-fructofuranose + ATP | intracellular | 2.7.1.3 | XCAW_02179 | -
ATP:D-fructose-1-phosphate 6-phosphotransferase | H(+) + D-fructofuranose 1,6-bisphosphate(4-) + ADP <-> ATP + D-fructofuranose 1-phosphate(2-) | intracellular | 2.7.1.56 | XCAW_02178 | -
L-Fuculose-1-phosphate lactaldehyde-lyase | (S)-lactaldehyde + glycerone phosphate <-> L-fuculose 1-phosphate(2-) | intracellular | 4.1.2.17 | XCAW_00053 | -
ATP:D-fructose-6-phosphate 1-phosphotransferase | H(+) + D-fructofuranose 1,6-bisphosphate(4-) + ADP <-> ATP + beta-D-fructofuranose 6-phosphate(2-) | intracellular | 2.7.1.11 | XCAW_04132 or XCAW_00513 | -
D-Fructose-1,6-bisphosphate 1-phosphohydrolase | H2O + D-fructofuranose 1,6-bisphosphate(4-) <-> beta-D-fructofuranose 6-phosphate(2-) + phosphate | intracellular | 3.1.3.11 | XCAW_00513 or XCAW_04132 | -
diphosphate:D-fructose-6-phosphate 1-phosphotransferase | H(+) + D-fructofuranose 1,6-bisphosphate(4-) + phosphate <-> diphosphate(3-) + beta-D-fructofuranose 6-phosphate(2-) | intracellular | 2.7.1.90 | XCAW_00513 or XCAW_04132 | -
D-mannose 6-phosphate 1,6-phosphomutase | alpha-D-mannose 1-phosphate(2-) <-> D-mannopyranose 6-phosphate(2-) | intracellular | 5.4.2.8 | XCAW_00367 or XCAW_04279 | -